One subsystem of E. coli iJR904 (bioasp/meneco-pp), a genome-scale metabolic model of an organism or community that the file does not name: 9 reactions.
The model file names no subsystems; reactions are grouped by the subsystem or pathway that their identifiers have in BiGG, VMH, KEGG or MetaCyc, so a group may be only a fragment of its pathway.

1. Homocysteine S-methyltransferase, EC 2.1.1, 2.1.1.10
   S-Adenosyl-L-methionine + hcys-L => H+ + met-L + S-Adenosyl-L-homocysteine  (cytosol)

2. S-adenosylhomocysteine nucleosidase, EC 3.2.2.9
   S-Adenosyl-L-homocysteine + H2O => S-Ribosyl-L-homocysteine + Adenine  (cytosol)

3. Methionine oxidation (spontaneous)
   Hydrogen peroxide + met-L => metsox-S-L + H2O  (cytosol)

4. L-methionine-S-oxide reductase, EC 1.8.4.13, 1.8.4.14
   metsox-S-L + Reduced thioredoxin => H2O + Oxidized thioredoxin + met-L  (cytosol)

5. Homocysteine Methyltransferase, EC 2.1.1.10
   hcys-L + S-Methyl-L-methionine => H+ + 2 met-L  (cytosol)

6. Homoserine O-succinyltransferase, EC 2.3.1.46
   hom-L + Succinyl-CoA => O-Succinyl-L-homoserine + CoA  (cytosol)

7. O-succinylhomoserine lyase (L-cysteine), EC 2.5.1.48
   cys-L + O-Succinyl-L-homoserine => Succinate + H+ + cyst-L  (cytosol)

8. L-methionine-R-sulfoxide reductase, EC 1.8.4.14
   metsox-R-L + Reduced thioredoxin => H2O + Oxidized thioredoxin + met-L  (cytosol)

9. (2R,4S)-2-methyl-2,3,3,4-tetrahydroxytetrahydrofuran synthesis (spontaneous)
   H2O + (2R,4S)-2-methyl-2,4-dihydroxydihydrofuran-3-one => (2R,4S)-2-methyl-2,3,3,4-tetrahydroxytetrahydrofuran  (cytosol)

Subsystem: Methionine Metabolism